One subsystem of gapfilled_cpd00264_c0 (C-CoMP-STC/GEM-mit1002), a genome-scale metabolic model of an organism or community that the file does not name: 6 reactions and 7 genes.
The model file names no subsystems; reactions are grouped by the subsystem or pathway that their identifiers have in BiGG, VMH, KEGG or MetaCyc, so a group may be only a fragment of its pathway.

- Glucose-1-phosphate + TTP -> PPi + dTDPglucose in the cytosol. dTTP:alpha-D-glucose-1-phosphate thymidylyltransferase (EC 2.7.7.24), encoded by 3444.
- dTDPglucose -> H2O + dTDP-4-oxo-6-deoxy-D-glucose in the cytosol. dTDPglucose 4,6-hydro-lyase (EC 4.2.1.46), encoded by 2737 or 3441.
- dTDP-4-oxo-6-deoxy-D-glucose <-> dTDP-4-oxo-L-rhamnose in the cytosol. dTDP-4-dehydro-6-deoxy-D-glucose 3,5-epimerase (EC 5.1.3.13), encoded by 3443.
- NADP + dTDP-rhamnose <-> NADPH + H+ + dTDP-4-oxo-L-rhamnose in the cytosol. dTDP-6-deoxy-L-mannose:NADP+ 4-oxidoreductase (EC 1.1.1.133), encoded by 3442.
- H2O + Inositol 3-phosphate -> Phosphate + L-Inositol in the cytosol. 1D-myo-Inositol 3-phosphate phosphohydrolase (EC 3.1.3.25), encoded by 2709.
- ATP + D-Glucose -> ADP + H+ + D-glucose-6-phosphate in the cytosol. ATP:D-glucose 6-phosphotransferase (EC 2.7.1.1, 2.7.1.2), encoded by 2321.

Subsystem: Streptomycin biosynthesis